544645.0 (lanl/friendlyNets): ubiquinol-8 biosynthesis (eukaryotic)
Organism: Butyricimonas virosa
3 reactions.
The model file names no subsystems; reactions are grouped by the subsystem or pathway that their identifiers have in BiGG, VMH, KEGG or MetaCyc, so a group may be only a fragment of its pathway.

reaction | equation | compartment | EC | gene rule | PMID
RXN-9277 | NADPH + O2 + H+ + 3-Octaprenyl-4-hydroxybenzoate => 3,4-dihydroxy-5-all-trans-octaprenylbenzoate + H2O + NADP | cytosol | 1.14.13.- | - | -
3-octaprenyl-4,5-dihydroxybenzoate methyltransferase | S-Adenosyl-L-methionine + 3,4-dihydroxy-5-all-trans-octaprenylbenzoate => S-Adenosyl-homocysteine + H+ + 3-(3,7,11,15,19,23-octamethyltetracosa-2,6,10,14,18,22-hexaenyl) -4-hydroxy-5-methoxy-benzoic acid | cytosol | 2.1.1.114 | - | -
RXN-9283 | 3-(3,7,11,15,19,23-octamethyltetracosa-2,6,10,14,18,22-hexaenyl) -4-hydroxy-5-methoxy-benzoic acid + H+ => CO2 + 2-Octaprenyl-6-methoxyphenol | cytosol | 4.1.1.- | - | -